SRR9206510.asm1 (Gibbons-Lab/2021_microbiome_course_data): Polyprenyl Metabolism
Organism: an organism or community that the file does not name
8 reactions and 3 genes.
The model file names no subsystems; reactions are grouped by the subsystem or pathway that their identifiers have in BiGG, VMH, KEGG or MetaCyc, so a group may be only a fragment of its pathway.

reaction | equation | compartment | EC | gene rule | PMID
HMEDS | 2-C-methyl-D-erythritol 2,4-cyclodiphosphate + 2 Reduced ferredoxin => 2 Oxidized ferredoxin + H2O + Hmbpp c | cytosol | - | k141_194_54 | -
HMEDR | 2 H+ + Hmbpp c + NADH => H2O + Isopentenyl diphosphate + NAD+ | cytosol | - | - | -
DCPDPS | Farnesyl diphosphate + 7 Isopentenyl diphosphate => (E,E,E,E,E,E,E,Z,Z) Decaprenyl diphosphate + 7 Diphosphate | cytosol | - | - | -
UDPDPS2 | (E,E,E,E,E,E,E,Z,Z) Decaprenyl diphosphate + Isopentenyl diphosphate + H+ => Diphosphate + Undecaprenyl diphosphate | cytosol | - | k141_164_111 | -
DPPS: Decaprenyl synthase | Farnesyl diphosphate + 7 Isopentenyl diphosphate => All trans Decaprenyl diphosphate + 7 Diphosphate | cytosol | 2.5.1.91 | k141_164_111 or k141_36_11 | -
UDPDPS: Undecaprenyl-diphosphate synthase | All trans Decaprenyl diphosphate + Isopentenyl diphosphate + H+ => Diphosphate + Undecaprenyl diphosphate | cytosol | - | k141_164_111 | -
IPDPUDCT | Geranylgeranyl diphosphate + 7 Isopentenyl diphosphate + H+ => 7 Diphosphate + Undecaprenyl diphosphate | cytosol | - | k141_164_111 | -
MECDPDH: 2C-methyl-D-erythritol 2,4 cyclodiphosphate dehydratase | 2-C-methyl-D-erythritol 2,4-cyclodiphosphate + H+ => 1-hydroxy-2-methyl-2-(E)-butenyl 4-diphosphate + H2O | cytosol | - | k141_194_54 | -